# Cardiolipin Biosynthesis CL(11:0/i-18:0/19:0/i-22:0) (PW264782)

Organism: Mus musculus
Category: Metabolic
Propagated by homology from PW190288

## Description
Cardiolipin (CL) is an important component of the inner mitochondrial membrane where it constitutes about 20% of the total lipid composition. It is essential for the optimal function of numerous enzymes that are involved in mitochondrial energy metabolism (Wikipedia). Cardiolipin biosynthesis occurs mainly in the mitochondria, but there also exists an alternative synthesis route for CDP-diacylglycerol that takes place in the endoplasmic reticulum. This second route may supplement this pathway. All membrane-localized enzymes are coloured dark green in the image. First, dihydroxyacetone phosphate (or glycerone phosphate) from glycolysis is used by the cytosolic enzyme glycerol-3-phosphate dehydrogenase [NAD(+)] to synthesize sn-glycerol 3-phosphate. Second, the mitochondrial outer membrane enzyme glycerol-3-phosphate acyltransferase esterifies an acyl-group to the sn-1 position of sn-glycerol 3-phosphate to form 1-acyl-sn-glycerol 3-phosphate (lysophosphatidic acid or LPA). Third, the enzyme 1-acyl-sn-glycerol-3-phosphate acyltransferase converts LPA into phosphatidic acid (PA or 1,2-diacyl-sn-glycerol 3-phosphate) by esterifying an acyl-group to the sn-2 position of the glycerol backbone. PA is then transferred to the inner mitochondrial membrane to continue cardiolipin synthesis. Fourth, magnesium-dependent phosphatidate cytidylyltransferase catalyzes the conversion of PA into CDP-diacylglycerol. Fifth, CDP-diacylglycerol--glycerol-3-phosphate 3-phosphatidyltransferase synthesizes phosphatidylglycerophosphate (PGP). Sixth, phosphatidylglycerophosphatase and protein-tyrosine phosphatase dephosphorylates PGP to form phosphatidylglycerol (PG). Last, cardiolipin synthase catalyzes the synthesis of cardiolipin by transferring a phosphatidyl group from a second CDP-diacylglycerol to PG. It requires a divalent metal cation cofactor.